Biosynthesis of nucleotide sugars - Blautia hydrogenotrophica
KEGG pathway bhv01250
Organism: Blautia hydrogenotrophica (Prokaryotes > Bacteria > Clostridia > Blautia)
Projected from a reference pathway through KEGG orthologs, so not all of it need apply to this organism.
Class: Pathway map

[UDP-MurNAc biosynthesis, Fru-6P => UDP-MurNAc (module M00995, complete in this genome)]
1. D-Fructose 6-phosphate => D-Glucosamine 6-phosphate. L-Glutamine + D-Fructose 6-phosphate <=> L-Glutamate + D-Glucosamine 6-phosphate (R00768, EC 2.6.1.16). Catalysed by glutamine---fructose-6-phosphate transaminase (isomerizing): agaS (BLHYD_05310), glmS (BLHYD_26430).
2. D-Glucosamine 6-phosphate => alpha-D-Glucosamine 1-phosphate. alpha-D-Glucosamine 1-phosphate <=> D-Glucosamine 6-phosphate (R02060, EC 5.4.2.10). Catalysed by phosphoglucosamine mutase: glmM (BLHYD_29560).
3. alpha-D-Glucosamine 1-phosphate => N-Acetyl-alpha-D-glucosamine 1-phosphate. Acetyl-CoA + alpha-D-Glucosamine 1-phosphate <=> CoA + N-Acetyl-alpha-D-glucosamine 1-phosphate (R05332, EC 2.3.1.157). Catalysed by bifunctional UDP-N-acetylglucosamine pyrophosphorylase / glucosamine-1-phosphate N-acetyltransferase: glmU (BLHYD_17690).
4. N-Acetyl-alpha-D-glucosamine 1-phosphate => UDP-N-acetyl-alpha-D-glucosamine. UTP + N-Acetyl-alpha-D-glucosamine 1-phosphate <=> Diphosphate + UDP-N-acetyl-alpha-D-glucosamine (R00416, EC 2.7.7.23). Catalysed by bifunctional UDP-N-acetylglucosamine pyrophosphorylase / glucosamine-1-phosphate N-acetyltransferase: glmU.
5. UDP-N-acetyl-alpha-D-glucosamine => UDP-N-acetyl-3-(1-carboxyvinyl)-D-glucosamine. Phosphoenolpyruvate + UDP-N-acetyl-alpha-D-glucosamine <=> UDP-N-acetyl-3-(1-carboxyvinyl)-D-glucosamine + Orthophosphate (R00660, EC 2.5.1.7). Catalysed by UDP-N-acetylglucosamine 1-carboxyvinyltransferase: murAB (BLHYD_00120), murAA (BLHYD_27780).
6. UDP-N-acetyl-3-(1-carboxyvinyl)-D-glucosamine => UDP-N-acetylmuramate. UDP-N-acetylmuramate + NAD+ <=> UDP-N-acetyl-3-(1-carboxyvinyl)-D-glucosamine + NADH + H+ (R03191, EC 1.3.1.98). Catalysed by UDP-N-acetylmuramate dehydrogenase: murB (BLHYD_26400). Alternatively: UDP-N-acetylmuramate + NADP+ <=> UDP-N-acetyl-3-(1-carboxyvinyl)-D-glucosamine + NADPH + H+ (R03192, EC 1.3.1.98). Catalysed by UDP-N-acetylmuramate dehydrogenase: murB.

[dTDP-L-Rha biosynthesis, Glc-1P => dTDP-L-Rha (module M00793, complete in this genome)]
1. D-Glucose 1-phosphate => dTDP-glucose. dTTP + D-Glucose 1-phosphate <=> Diphosphate + dTDP-glucose (R02328, EC 2.7.7.24). Catalysed by glucose-1-phosphate thymidylyltransferase: rmlA (BLHYD_28310).
2. dTDP-glucose => dTDP-4-oxo-6-deoxy-D-glucose. dTDP-glucose <=> dTDP-4-oxo-6-deoxy-D-glucose + H2O (R06513, EC 4.2.1.46). Catalysed by dTDP-glucose 4,6-dehydratase: rffG (BLHYD_28320).
3. dTDP-4-oxo-6-deoxy-D-glucose <=> dTDP-4-dehydro-beta-L-rhamnose (R06514, EC 5.1.3.13). Catalysed by dTDP-4-dehydrorhamnose 3,5-epimerase: rmlC (BLHYD_28300).
4. dTDP-4-dehydro-beta-L-rhamnose => dTDP-L-rhamnose. dTDP-L-rhamnose + NADP+ <=> dTDP-4-dehydro-beta-L-rhamnose + NADPH + H+ (R02777, EC 1.1.1.133). Catalysed by dTDP-4-dehydrorhamnose reductase: strL (BLHYD_28230).

[UDP-Gal biosynthesis, Gal => UDP-Gal (module M00554, complete in this genome)]
1. alpha-D-Galactose => alpha-D-Galactose 1-phosphate. ATP + alpha-D-Galactose <=> ADP + alpha-D-Galactose 1-phosphate (R01092, EC 2.7.1.6). Catalysed by galactokinase: galK (BLHYD_17810).
2. alpha-D-Galactose 1-phosphate => UDP-alpha-D-galactose. UDP-glucose + alpha-D-Galactose 1-phosphate <=> D-Glucose 1-phosphate + UDP-alpha-D-galactose (R00955, EC 2.7.7.12). Catalysed by UDPglucose--hexose-1-phosphate uridylyltransferase: galT (BLHYD_17820).

[UDP-ManNAcA biosynthesis, UDP-GlcNAc => UDP-ManNAcA (module M01014, complete in this genome)]
1. UDP-N-acetyl-alpha-D-glucosamine <=> UDP-N-acetyl-D-mannosamine (R00420, EC 5.1.3.14). Catalysed by UDP-N-acetylglucosamine 2-epimerase (non-hydrolysing): mnaA (BLHYD_12010).
2. UDP-N-acetyl-D-mannosamine => UDP-N-acetyl-D-mannosaminouronate. UDP-N-acetyl-D-mannosamine + 2 NAD+ + H2O <=> UDP-N-acetyl-D-mannosaminouronate + 2 NADH + 2 H+ (R03317, EC 1.1.1.336). Catalysed by UDP-N-acetyl-D-mannosaminuronic acid dehydrogenase: wecC (BLHYD_11990).

[UDP-Galf biosynthesis, UDP-Glc => UDP-Galf (module M01004, complete in this genome)]
1. UDP-glucose <=> UDP-alpha-D-galactose (R00291, EC 5.1.3.2). Catalysed by UDP-glucose 4-epimerase: galE (BLHYD_14220).
2. UDP-alpha-D-galactose <=> UDP-alpha-D-galactofuranose (R00505, EC 5.4.99.9). Catalysed by UDP-galactopyranose mutase: glf (BLHYD_13890).

[CMP-KDO biosynthesis, ribulose-5P => CMP-KDO (module M00063, partly present)]
1. D-Ribulose 5-phosphate => D-Arabinose 5-phosphate. Reaction R01530. No gene is listed for this step.
2. D-Arabinose 5-phosphate => 3-Deoxy-D-manno-octulosonate 8-phosphate. Reaction R03254. No gene is listed for this step.
3. 3-Deoxy-D-manno-octulosonate 8-phosphate => 3-Deoxy-D-manno-octulosonate. 3-Deoxy-D-manno-octulosonate 8-phosphate + H2O <=> 3-Deoxy-D-manno-octulosonate + Orthophosphate (R03350, EC 3.1.3.45). Catalysed by 3-deoxy-D-manno-octulosonate 8-phosphate phosphatase (KDO 8-P phosphatase): BLHYD_01560.
4. 3-Deoxy-D-manno-octulosonate => CMP-3-deoxy-D-manno-octulosonate. CTP + 3-Deoxy-D-manno-octulosonate <=> Diphosphate + CMP-3-deoxy-D-manno-octulosonate (R03351, EC 2.7.7.38). Catalysed by 3-deoxy-manno-octulosonate cytidylyltransferase (CMP-KDO synthetase): kpsU (BLHYD_01540).

[UDP-Glc biosynthesis, Glc => UDP-Glc (module M00549, partly present)]
1. alpha-D-Glucose => alpha-D-Glucose 6-phosphate. ATP + alpha-D-Glucose <=> ADP + alpha-D-Glucose 6-phosphate (R01786, EC 2.7.1.2). Catalysed by glucokinase: glkA (BLHYD_05280), glcK_1 (BLHYD_06680), glcK_2 (BLHYD_15090).
2. alpha-D-Glucose 6-phosphate => D-Glucose 1-phosphate. D-Glucose 1-phosphate <=> alpha-D-Glucose 6-phosphate (R00959, EC 5.4.2.2). Catalysed by phosphoglucomutase: pgcA (BLHYD_08020).
3. D-Glucose 1-phosphate => UDP-glucose. Reaction R00289. No gene is listed for this step.

[Further reactions]
dTDP-4-oxo-6-deoxy-D-glucose => dTDP-4-amino-4,6-dideoxy-D-galactose. dTDP-4-amino-4,6-dideoxy-D-galactose + 2-Oxoglutarate <=> dTDP-4-oxo-6-deoxy-D-glucose + L-Glutamate (R04438, EC 2.6.1.59). Catalysed by dTDP-4-amino-4,6-dideoxygalactose transaminase: wecE (BLHYD_28500).
UDP-glucose => UDP-glucuronate. UDP-glucose + H2O + 2 NAD+ <=> UDP-glucuronate + 2 NADH + 2 H+ (R00286, EC 1.1.1.22). Catalysed by UDPglucose 6-dehydrogenase: ugd_1 (BLHYD_12190), ugd_2 (BLHYD_12290).
D-Glucose 1-phosphate => ADP-glucose. ATP + D-Glucose 1-phosphate <=> Diphosphate + ADP-glucose (R00948, EC 2.7.7.27). Catalysed by glucose-1-phosphate adenylyltransferase: glgC_1 (BLHYD_17170), glgD (BLHYD_17180), glgC_2 (BLHYD_30690), glgC_3 (BLHYD_30700).
alpha-D-Glucose 6-phosphate <=> D-Fructose 6-phosphate (R13199, EC 5.3.1.9). Catalysed by glucose-6-phosphate isomerase: pgi (BLHYD_03140).
UDP-L-arabinose <=> UDP-L-arabinofuranose (R09009, EC 5.4.99.9). Catalysed by UDP-galactopyranose mutase: glf.
D-Fructose => D-Fructose 6-phosphate. ATP + D-Fructose <=> ADP + D-Fructose 6-phosphate (R00760, EC 2.7.1.4). Catalysed by fructokinase: scrK (BLHYD_09260).

[Modules complete in this genome]
UDP-Gal biosynthesis, Gal => UDP-Gal (M00554)
dTDP-L-Rha biosynthesis, Glc-1P => dTDP-L-Rha (M00793)
UDP-GlcNAc biosynthesis, prokaryotes, Fru-6P => UDP-GlcNAc (M00909)
UDP-MurNAc biosynthesis, Fru-6P => UDP-MurNAc (M00995)
UDP-ManNAcA biosynthesis, UDP-GlcNAc => UDP-ManNAcA (M01014)
UDP-Galf biosynthesis, UDP-Glc => UDP-Galf (M01004)
